One subsystem of filtered-Reactions.tbl (DriesClose/Validation-PaRMMoSaHN), a genome-scale metabolic model of an organism or community that the file does not name: 3 reactions and 1 gene.

reaction | equation | compartment | EC | gene rule | PMID
Glutathione:protein-disulfide oxidoreductase | 2 GSH + Insulin <-> Oxidized glutathione + Insulin dithiol | cytosol | 1.8.4.2 | NOEMGP_19015 | -
Glutathione:protein-disulfide oxidoreductase | Oxidized glutathione + Protein dithiol <-> 2 GSH + Protein disulfide | cytosol | 1.8.4.2 | NOEMGP_19015 | -
glutaredoxin reductase | 2 GSH + glutaredoxin (oxidized) <-> Oxidized glutathione + glutaredoxin (reduced) | cytosol | 1.8.4.2 | NOEMGP_19015 | -

Subsystem: glutathione-glutaredoxin redox reactions